Cardiolipin Biosynthesis CL(16:1(9Z)/18:1(9Z)/18:2(9Z,12Z)/20:4(5Z,8Z,11Z,14Z)) (SMP0084114, PW085132)

Organism: Caenorhabditis elegans
Category: Metabolite Pathway / Metabolic

Summary
Cardiolipin (CL) is an important component of the inner mitochondrial membrane where it constitutes about 20% of the total lipid composition. It is essential for the optimal function of numerous enzymes that are involved in mitochondrial energy metabolism (Wikipedia). Cardiolipin biosynthesis occurs mainly in the mitochondria, but there also exists an alternative synthesis route for CDP-diacylglycerol that takes place in the endoplasmic reticulum. This second route may supplement this pathway. All membrane-localized enzymes are coloured dark green in the image. First, dihydroxyacetone phosphate (or glycerone phosphate) from glycolysis is used by the cytosolic enzyme glycerol-3-phosphate dehydrogenase [NAD(+)] to synthesize sn-glycerol 3-phosphate. Second, the mitochondrial outer membrane enzyme glycerol-3-phosphate acyltransferase esterifies an acyl-group to the sn-1 position of sn-glycerol 3-phosphate to form 1-acyl-sn-glycerol 3-phosphate (lysophosphatidic acid or LPA). Third, the enzyme 1-acyl-sn-glycerol-3-phosphate acyltransferase converts LPA into phosphatidic acid (PA or 1,2-diacyl-sn-glycerol 3-phosphate) by esterifying an acyl-group to the sn-2 position of the glycerol backbone. PA is then transferred to the inner mitochondrial membrane to continue cardiolipin synthesis. Fourth, magnesium-dependent phosphatidate cytidylyltransferase catalyzes the conversion of PA into CDP-diacylglycerol. Fifth, CDP-diacylglycerol--glycerol-3-phosphate 3-phosphatidyltransferase synthesizes phosphatidylglycerophosphate (PGP). Sixth, phosphatidylglycerophosphatase and protein-tyrosine phosphatase dephosphorylates PGP to form phosphatidylglycerol (PG). Last, cardiolipin synthase catalyzes the synthesis of cardiolipin by transferring a phosphatidyl group from a second CDP-diacylglycerol to PG.

Steps
1. NADH + Dihydroxyacetone phosphate + Hydrogen Ion => NAD + Glycerol 3-phosphate; catalyst: Glycerol-3-phosphate dehydrogenase [NAD(+)], cytoplasmic (gpdh-2)
2. Palmitoleyl-CoA + Glycerol 3-phosphate => Coenzyme A + LPA(16:1(9Z)/0:0); catalyst: Probable glycerol-3-phosphate acyltransferase, mitochondrial (acl-6)
3. LPA(16:1(9Z)/0:0) + Oleoyl-CoA => Coenzyme A + PA(16:1(9Z)/18:1(9Z)); catalyst: Putative 1-acyl-sn-glycerol-3-phosphate acyltransferase acl-1 (acl-1)
4. Transport: PA(16:1(9Z)/18:1(9Z)) [Mitochondrial Outer Membrane] => PA(16:1(9Z)/18:1(9Z)) [Mitochondrial Inner Membrane]
5. PA(16:1(9Z)/18:1(9Z)) + Cytidine triphosphate => Pyrophosphate + CDP-DG(16:1(9Z)/18:1(9Z)); catalyst: Phosphatidate cytidylyltransferase (cdgs-1); EC 2.7.7.41
6. Glycerol 3-phosphate + CDP-DG(16:1(9Z)/18:1(9Z)) => Cytidine monophosphate + PGP(16:1(9Z)/18:1(9Z)); catalyst: CDP-diacylglycerol--glycerol-3-phosphate 3-phosphatidyltransferase (pgs-1); EC 2.7.8.5
7. Water + PGP(16:1(9Z)/18:1(9Z)) => PG(16:1(9Z)/18:1(9Z)) + Phosphate; catalyst: Uncharacterized protein (F13D11.3)
8. PG(16:1(9Z)/18:1(9Z)) + CDP-DG(18:2(9Z,12Z)/20:4(5Z,8Z,11Z,14Z)) => Cytidine monophosphate + CL(16:1(9Z)/18:1(9Z)/18:2(9Z,12Z)/20:4(5Z,8Z,11Z,14Z)); catalyst: Probable cardiolipin synthase (CMP-forming) (crls-1)

Linked pathways
Glycolysis via Dihydroxyacetone phosphate

Proteins
Probable glycerol-3-phosphate dehydrogenase 2 (gpdh-2, P34517); Probable cardiolipin synthase (CMP-forming) (crls-1, O01916); Uncharacterized protein (F13D11.3, Q19388); CDP-diacylglycerol--glycerol-3-phosphate 3-phosphatidyltransferase (pgs-1, Q9BL79); Phosphatidate cytidylyltransferase (cdgs-1, P53439); Putative 1-acyl-sn-glycerol-3-phosphate acyltransferase acl-1 (acl-1, Q93841); Probable glycerol-3-phosphate acyltransferase, mitochondrial (acl-6, Q22949)

Metabolites
CDP-DG(16:1(9Z)/18:1(9Z)); CDP-DG(18:2(9Z,12Z)/20:4(5Z,8Z,11Z,14Z)); CL(16:1(9Z)/18:1(9Z)/18:2(9Z,12Z)/20:4(5Z,8Z,11Z,14Z)); Coenzyme A; Cytidine monophosphate; Cytidine triphosphate; Dihydroxyacetone phosphate; Glycerol 3-phosphate; Hydrogen Ion; LPA(16:1(9Z)/0:0); NAD; NADH; Oleoyl-CoA; PA(16:1(9Z)/18:1(9Z)); PG(16:1(9Z)/18:1(9Z)); PGP(16:1(9Z)/18:1(9Z)); Palmitoleyl-CoA; Phosphate; Pyrophosphate; Water

References
PMID 22409430, PMID 28978773, PMID 26121959, PMID 7906398, PMID 9851916, PMID 24449268